akk_GCF_026072915.1 (Zhangjyfree/fast-mic-manuscript): purine deoxyribonucleosides salvage
Organism: an organism or community that the file does not name
4 reactions and 1 gene.

- ADP + 2'-Deoxy-5-hydroxymethylcytidine-5'-diphosphate <=> H+ + ATP + 5-Hydroxymethyldeoxycytidylate in the cytosol. ATP:5-hydroxymethyldeoxycytidylate phosphotransferase (EC 2.7.4.12, 2.7.4.13, 2.7.4.9), encoded by NZ_AP025943_1_2260. KEGG R00140; MetaNetX MNXR106406.
- H+ + ATP + dGMP <=> ADP + dGDP in the cytosol. ATP:(d)GMP phosphotransferase (EC 2.7.4.12, 2.7.4.13, 2.7.4.9), encoded by NZ_AP025943_1_2260. KEGG R02090; MetaNetX MNXR97320.
- H+ + ATP + dTMP <=> ADP + dTDP in the cytosol. ATP:dTMP phosphotransferase (EC 2.7.4.12, 2.7.4.13, 2.7.4.9), encoded by NZ_AP025943_1_2260. KEGG R02094; MetaNetX MNXR97804.
- ATP + Deoxynucleoside phosphate <=> ADP + Deoxynucleoside diphosphate in the cytosol. ATP:deoxynucleoside-phosphate phosphotransferase (EC 2.7.4.12, 2.7.4.13, 2.7.4.9), encoded by NZ_AP025943_1_2260.